One subsystem of AGORA2 Escherichia coli O08, a genome-scale metabolic model of Escherichia coli O08, version 2.01: 6 reactions and 8 genes.

reaction | equation | compartment | EC | gene rule | PMID
Carnityl-CoA dehydratse | L-Carnitinyl-CoA <=> crotonobetainyl-CoA + H2O | cytosol | 4.2.1.149 | WP_000004397.1 or C202_RS23795 | -
2,3-dihydroxybenzoate adenylate synthase | 2,3-Dihydroxybenzoate + ATP + H+ => (2,3-Dihydroxybenzoyl)adenylate + Diphosphate | cytosol | 2.7.7.58 | C202_RS21240 | -
Protein arginine iminohydrolase | L-Arginyl-Protein + H2O + H+ <=> Ammonium + Protein L-citrulline | cytosol | - | C202_RS21635 | -
NADPH protein-disulfide oxidoreductase | NADP+ + Protein dithiol <=> H+ + NADPH + Protein disulfide | cytosol | - | C202_RS03665 | -
triphosphoribosyl-dephospho-CoA synthase | ATP + Dephospho-CoA + H+ <=> Adenine + 2-(5-triphosphoribosyl)-3-dephospho-CoA | cytosol | - | WP_001295473.1 or C202_RS12150 | -
Peptide-methionine thioredoxin-disulfide S-oxidoreductase | H2O + Peptide-L-methionine + Oxidized thioredoxin <=> Peptide-L-methionine (R)-S-oxide + Reduced thioredoxin | cytosol | - | C202_RS15635 | -

Subsystem: Others